Pathway: Biosynthesis of amino acids - Paracoccus aestuarii
KEGG pathway paex01230
Organism: Paracoccus aestuarii (Prokaryotes > Bacteria > Alphaproteobacteria > Paracoccus)
Projected from a reference pathway through KEGG orthologs, so not all of it need apply to this organism.
Class: Pathway map

This map presents a modular architecture of the biosynthesis pathways of twenty amino acids, which may be viewed as consisting of the core part and its extensions. The core part is the KEGG module for conversion of three-carbon compounds from glyceraldehyde-3P to pyruvate, together with the pathways around serine and glycine. This KEGG module is the most conserved one in the KEGG MODULE database and is found in almost all the completely sequenced genomes. The extensions are the pathways containing the reaction modules RM001, RM033, RM032, and RM002 for biosynthesis of branched-chain amino acids (left) and basic amino acids (bottom), and the pathways for biosynthesis of histidine and aromatic amino acids (top right). It is interesting to note that the so-called essential amino acids that cannot be synthesized in human and other organisms generally appear in these extensions. Furthermore, the bottom extension of basic amino acids appears to be most divergent containing multiple pathways for lysine biosynthesis and multiple gene sets for arginine biosynthesis.

## Valine/isoleucine biosynthesis, pyruvate => valine / 2-oxobutanoate => isoleucine (module M00019, complete in this genome)
Step 1: Pyruvate => (S)-2-Acetolactate. (S)-2-Acetolactate + CO2 <=> 2 Pyruvate (R00226, EC 2.2.1.6). Catalysed by acetolactate synthase I/II/III large subunit: JHW48_12480, JHW48_13865; acetolactate synthase I/III small subunit: ilvN (JHW48_12485).
Step 2: (S)-2-Acetolactate <=> 3-Hydroxy-3-methyl-2-oxobutanoic acid (R05071, EC 1.1.1.86). Catalysed by ketol-acid reductoisomerase: ilvC (JHW48_02295).
Step 3: 3-Hydroxy-3-methyl-2-oxobutanoic acid => (R)-2,3-Dihydroxy-3-methylbutanoate. (R)-2,3-Dihydroxy-3-methylbutanoate + NADP+ <=> 3-Hydroxy-3-methyl-2-oxobutanoic acid + NADPH + H+ (R04440, EC 1.1.1.86). Catalysed by ketol-acid reductoisomerase: ilvC.
- Alternative to steps 2-3: (S)-2-Acetolactate => (R)-2,3-Dihydroxy-3-methylbutanoate. (R)-2,3-Dihydroxy-3-methylbutanoate + NADP+ <=> (S)-2-Acetolactate + NADPH + H+ (R04439, EC 1.1.1.86). Catalysed by ketol-acid reductoisomerase: ilvC.
Step 4: (R)-2,3-Dihydroxy-3-methylbutanoate => 3-Methyl-2-oxobutanoic acid. (R)-2,3-Dihydroxy-3-methylbutanoate <=> 3-Methyl-2-oxobutanoic acid + H2O (R04441, EC 4.2.1.9). Catalysed by dihydroxy-acid dehydratase: ilvD (JHW48_02275).
Step 5: 3-Methyl-2-oxobutanoic acid <=> L-Valine. L-Valine + 2-Oxoglutarate <=> 3-Methyl-2-oxobutanoic acid + L-Glutamate (R01214, EC 2.6.1.42). Catalysed by branched-chain amino acid aminotransferase: JHW48_01615.
Step 6: New starting compound: 2-Oxobutanoate => (S)-2-Aceto-2-hydroxybutanoate. Pyruvate + 2-Oxobutanoate <=> (S)-2-Aceto-2-hydroxybutanoate + CO2 (R08648, EC 2.2.1.6). Catalysed by acetolactate synthase I/II/III large subunit: JHW48_12480, JHW48_13865; acetolactate synthase I/III small subunit: ilvN.
Step 7: (S)-2-Aceto-2-hydroxybutanoate <=> (R)-3-Hydroxy-3-methyl-2-oxopentanoate (R05069, EC 1.1.1.86). Catalysed by ketol-acid reductoisomerase: ilvC.
Step 8: (R)-3-Hydroxy-3-methyl-2-oxopentanoate => (R)-2,3-Dihydroxy-3-methylpentanoate. (R)-2,3-Dihydroxy-3-methylpentanoate + NADP+ <=> (R)-3-Hydroxy-3-methyl-2-oxopentanoate + NADPH + H+ (R05068, EC 1.1.1.86). Catalysed by ketol-acid reductoisomerase: ilvC.
Step 9: (R)-2,3-Dihydroxy-3-methylpentanoate => (S)-3-Methyl-2-oxopentanoic acid. (R)-2,3-Dihydroxy-3-methylpentanoate <=> (S)-3-Methyl-2-oxopentanoic acid + H2O (R05070, EC 4.2.1.9). Catalysed by dihydroxy-acid dehydratase: ilvD.
Step 10: (S)-3-Methyl-2-oxopentanoic acid <=> L-Isoleucine. L-Isoleucine + 2-Oxoglutarate <=> (S)-3-Methyl-2-oxopentanoic acid + L-Glutamate (R02199, EC 2.6.1.42). Catalysed by branched-chain amino acid aminotransferase: JHW48_01615.

## Lysine biosynthesis, succinyl-DAP pathway, aspartate => lysine (module M00016, complete in this genome)
Step 1: L-Aspartate => 4-Phospho-L-aspartate. ATP + L-Aspartate <=> ADP + 4-Phospho-L-aspartate (R00480, EC 2.7.2.4). Catalysed by aspartate kinase: JHW48_04305, JHW48_07475.
Step 2: 4-Phospho-L-aspartate => L-Aspartate 4-semialdehyde. L-Aspartate 4-semialdehyde + Orthophosphate + NADP+ <=> 4-Phospho-L-aspartate + NADPH + H+ (R02291, EC 1.2.1.11). Catalysed by aspartate-semialdehyde dehydrogenase: JHW48_00645.
Step 3: L-Aspartate 4-semialdehyde => (2S,4S)-4-Hydroxy-2,3,4,5-tetrahydrodipicolinate. L-Aspartate 4-semialdehyde + Pyruvate <=> (2S,4S)-4-Hydroxy-2,3,4,5-tetrahydrodipicolinate + H2O (R10147, EC 4.3.3.7). Catalysed by 4-hydroxy-tetrahydrodipicolinate synthase: JHW48_00705, JHW48_02230, JHW48_06490.
Step 4: (2S,4S)-4-Hydroxy-2,3,4,5-tetrahydrodipicolinate => 2,3,4,5-Tetrahydrodipicolinate. 2,3,4,5-Tetrahydrodipicolinate + NAD+ + H2O <=> (2S,4S)-4-Hydroxy-2,3,4,5-tetrahydrodipicolinate + NADH + H+ (R04198, EC 1.17.1.8). Catalysed by 4-hydroxy-tetrahydrodipicolinate reductase: JHW48_00590. Alternatively: 2,3,4,5-Tetrahydrodipicolinate + NADP+ + H2O <=> (2S,4S)-4-Hydroxy-2,3,4,5-tetrahydrodipicolinate + NADPH + H+ (R04199, EC 1.17.1.8). Catalysed by 4-hydroxy-tetrahydrodipicolinate reductase: JHW48_00590.
Step 5: 2,3,4,5-Tetrahydrodipicolinate => N-Succinyl-2-L-amino-6-oxoheptanedioate. Succinyl-CoA + 2,3,4,5-Tetrahydrodipicolinate + H2O <=> CoA + N-Succinyl-2-L-amino-6-oxoheptanedioate (R04365, EC 2.3.1.117). Catalysed by 2,3,4,5-tetrahydropyridine-2,6-dicarboxylate N-succinyltransferase: dapD (JHW48_00985).
Step 6: N-Succinyl-2-L-amino-6-oxoheptanedioate => N-Succinyl-LL-2,6-diaminoheptanedioate. N-Succinyl-LL-2,6-diaminoheptanedioate + 2-Oxoglutarate <=> N-Succinyl-2-L-amino-6-oxoheptanedioate + L-Glutamate (R04475, EC 2.6.1.17). Catalysed by acetylornithine/N-succinyldiaminopimelate aminotransferase: JHW48_02970.
Step 7: N-Succinyl-LL-2,6-diaminoheptanedioate => LL-2,6-Diaminoheptanedioate. N-Succinyl-LL-2,6-diaminoheptanedioate + H2O <=> Succinate + LL-2,6-Diaminoheptanedioate (R02734, EC 3.5.1.18). Catalysed by succinyl-diaminopimelate desuccinylase: dapE (JHW48_13600).
Step 8: LL-2,6-Diaminoheptanedioate <=> meso-2,6-Diaminoheptanedioate (R02735, EC 5.1.1.7). Catalysed by diaminopimelate epimerase: JHW48_02075.
Step 9: meso-2,6-Diaminoheptanedioate => L-Lysine. meso-2,6-Diaminoheptanedioate <=> L-Lysine + CO2 (R00451, EC 4.1.1.20). Catalysed by diaminopimelate decarboxylase: lysA (JHW48_13500).

## Shikimate pathway, phosphoenolpyruvate + erythrose-4P => chorismate (module M00022, complete in this genome)
Step 1: Phosphoenolpyruvate + D-Erythrose 4-phosphate => 2-Dehydro-3-deoxy-D-arabino-heptonate 7-phosphate. Phosphoenolpyruvate + D-Erythrose 4-phosphate + H2O <=> 2-Dehydro-3-deoxy-D-arabino-heptonate 7-phosphate + Orthophosphate (R01826, EC 2.5.1.54). Catalysed by 3-deoxy-7-phosphoheptulonate synthase: JHW48_11100.
Step 2: 2-Dehydro-3-deoxy-D-arabino-heptonate 7-phosphate => 3-Dehydroquinate. 2-Dehydro-3-deoxy-D-arabino-heptonate 7-phosphate <=> 3-Dehydroquinate + Orthophosphate (R03083, EC 4.2.3.4). Catalysed by 3-dehydroquinate synthase: JHW48_11060.
Step 3: 3-Dehydroquinate => 3-Dehydroshikimate. 3-Dehydroquinate <=> 3-Dehydroshikimate + H2O (R03084, EC 4.2.1.10). Catalysed by 3-dehydroquinate dehydratase II: aroQ (JHW48_01890), JHW48_11930.
Step 4: 3-Dehydroshikimate => Shikimate. Shikimate + NADP+ <=> 3-Dehydroshikimate + NADPH + H+ (R02413, EC 1.1.1.25). Catalysed by shikimate dehydrogenase: JHW48_00235.
Step 5: Shikimate => Shikimate 3-phosphate. ATP + Shikimate <=> ADP + Shikimate 3-phosphate (R02412, EC 2.7.1.71). Catalysed by shikimate kinase: JHW48_11065.
Step 6: Shikimate 3-phosphate => 5-O-(1-Carboxyvinyl)-3-phosphoshikimate. Phosphoenolpyruvate + Shikimate 3-phosphate <=> Orthophosphate + 5-O-(1-Carboxyvinyl)-3-phosphoshikimate (R03460, EC 2.5.1.19). Catalysed by 3-phosphoshikimate 1-carboxyvinyltransferase: aroA (JHW48_09875).
Step 7: 5-O-(1-Carboxyvinyl)-3-phosphoshikimate => Chorismate. 5-O-(1-Carboxyvinyl)-3-phosphoshikimate <=> Chorismate + Orthophosphate (R01714, EC 4.2.3.5). Catalysed by chorismate synthase: aroC (JHW48_01235).

## Tryptophan biosynthesis, chorismate => tryptophan (module M00023, complete in this genome)
Step 1: Chorismate => Anthranilate. Chorismate + Ammonia <=> Anthranilate + Pyruvate + H2O (R00985, EC 4.1.3.27). Catalysed by anthranilate synthase component I: JHW48_09775; anthranilate synthase component II: JHW48_09790. Alternatively: Chorismate + L-Glutamine <=> Anthranilate + Pyruvate + L-Glutamate (R00986, EC 4.1.3.27). Catalysed by anthranilate synthase component I: JHW48_09775; anthranilate synthase component II: JHW48_09790.
Step 2: Anthranilate => N-(5-Phospho-D-ribosyl)anthranilate. N-(5-Phospho-D-ribosyl)anthranilate + Diphosphate <=> Anthranilate + 5-Phospho-alpha-D-ribose 1-diphosphate (R01073, EC 2.4.2.18). Catalysed by anthranilate phosphoribosyltransferase: trpD (JHW48_09795).
Step 3: N-(5-Phospho-D-ribosyl)anthranilate <=> 1-(2-Carboxyphenylamino)-1-deoxy-D-ribulose 5-phosphate (R03509, EC 5.3.1.24). Catalysed by phosphoribosylanthranilate isomerase: JHW48_08030.
Step 4: 1-(2-Carboxyphenylamino)-1-deoxy-D-ribulose 5-phosphate => Indoleglycerol phosphate. 1-(2-Carboxyphenylamino)-1-deoxy-D-ribulose 5-phosphate <=> Indoleglycerol phosphate + CO2 + H2O (R03508, EC 4.1.1.48). Catalysed by indole-3-glycerol phosphate synthase: trpC (JHW48_09805).
Step 5: Indoleglycerol phosphate => L-Tryptophan. L-Serine + Indoleglycerol phosphate <=> L-Tryptophan + D-Glyceraldehyde 3-phosphate + H2O (R02722, EC 4.2.1.20). Catalysed by tryptophan synthase alpha chain: JHW48_08220; tryptophan synthase beta chain: trpB (JHW48_10785).

## Ornithine biosynthesis, glutamate => ornithine (module M00028, complete in this genome)
Step 1: L-Glutamate => N-Acetyl-L-glutamate. Acetyl-CoA + L-Glutamate <=> CoA + N-Acetyl-L-glutamate (R00259, EC 2.3.1.1). Catalysed by glutamate N-acetyltransferase / amino-acid N-acetyltransferase: argJ (JHW48_05220).
Step 2: N-Acetyl-L-glutamate => N-Acetyl-L-glutamate 5-phosphate. ATP + N-Acetyl-L-glutamate <=> ADP + N-Acetyl-L-glutamate 5-phosphate (R02649, EC 2.7.2.8). Catalysed by acetylglutamate kinase: argB (JHW48_03675).
Step 3: N-Acetyl-L-glutamate 5-phosphate => N-Acetyl-L-glutamate 5-semialdehyde. N-Acetyl-L-glutamate 5-semialdehyde + Orthophosphate + NADP+ <=> N-Acetyl-L-glutamate 5-phosphate + NADPH + H+ (R03443, EC 1.2.1.38). Catalysed by N-acetyl-gamma-glutamyl-phosphate reductase: JHW48_00690, argC (JHW48_15425).
Step 4: N-Acetyl-L-glutamate 5-semialdehyde => N-Acetylornithine. N-Acetylornithine + 2-Oxoglutarate <=> N-Acetyl-L-glutamate 5-semialdehyde + L-Glutamate (R02283, EC 2.6.1.11). Catalysed by acetylornithine/N-succinyldiaminopimelate aminotransferase: JHW48_02970.
Step 5: N-Acetylornithine => L-Ornithine. N-Acetylornithine + H2O <=> Acetate + L-Ornithine (R00669, EC 3.5.1.16). Catalysed by acetylornithine deacetylase: argE (JHW48_11875). Alternatively: N-Acetylornithine + L-Glutamate <=> L-Ornithine + N-Acetyl-L-glutamate (R02282, EC 2.3.1.35). Catalysed by glutamate N-acetyltransferase / amino-acid N-acetyltransferase: argJ.

## Glycolysis, core module involving three-carbon compounds (module M00002, complete in this genome)
Step 1: Glycerone phosphate <=> D-Glyceraldehyde 3-phosphate. D-Glyceraldehyde 3-phosphate <=> Glycerone phosphate (R01015, EC 5.3.1.1). Catalysed by triosephosphate isomerase (TIM): JHW48_11625.
Step 2: D-Glyceraldehyde 3-phosphate <=> 3-Phospho-D-glyceroyl phosphate. D-Glyceraldehyde 3-phosphate + Orthophosphate + NAD+ <=> 3-Phospho-D-glyceroyl phosphate + NADH + H+ (R01061, EC 1.2.1.12). Catalysed by glyceraldehyde 3-phosphate dehydrogenase (phosphorylating): gap (JHW48_05615).
Step 3: 3-Phospho-D-glyceroyl phosphate <=> 3-Phospho-D-glycerate. ATP + 3-Phospho-D-glycerate <=> ADP + 3-Phospho-D-glyceroyl phosphate (R01512, EC 2.7.2.3). Catalysed by phosphoglycerate kinase: JHW48_08390.
Step 4: 3-Phospho-D-glycerate <=> 2-Phospho-D-glycerate. 2-Phospho-D-glycerate <=> 3-Phospho-D-glycerate (R01518, EC 5.4.2.12). Catalysed by 2,3-bisphosphoglycerate-independent phosphoglycerate mutase: JHW48_14355.
Step 5: 2-Phospho-D-glycerate <=> Phosphoenolpyruvate. 2-Phospho-D-glycerate <=> Phosphoenolpyruvate + H2O (R00658, EC 4.2.1.11). Catalysed by enolase 1/2/3: eno (JHW48_08920).
Step 6: Phosphoenolpyruvate => Pyruvate. ATP + Pyruvate <=> ADP + Phosphoenolpyruvate (R00200, EC 2.7.1.40). Catalysed by pyruvate kinase: pyk (JHW48_11705).

## Pentose phosphate pathway, non-oxidative phase, fructose-6P => ribose-5P (module M00007, complete in this genome)
Step 1: D-Fructose 6-phosphate + D-Glyceraldehyde 3-phosphate <=> D-Erythrose 4-phosphate + D-Xylulose 5-phosphate (R01067, EC 2.2.1.1). Catalysed by transketolase: tkt (JHW48_11085), JHW48_13010, JHW48_13015.
Step 2: D-Erythrose 4-phosphate + D-Fructose 6-phosphate <=> Sedoheptulose 7-phosphate + D-Glyceraldehyde 3-phosphate. Sedoheptulose 7-phosphate + D-Glyceraldehyde 3-phosphate <=> D-Erythrose 4-phosphate + D-Fructose 6-phosphate (R08575, EC 2.2.1.2). Catalysed by transaldolase: fsa (JHW48_13800).
Step 3: Sedoheptulose 7-phosphate + D-Glyceraldehyde 3-phosphate <=> D-Ribose 5-phosphate + D-Xylulose 5-phosphate (R01641, EC 2.2.1.1). Catalysed by transketolase: tkt, JHW48_13010, JHW48_13015.
Step 4: D-Xylulose 5-phosphate <=> D-Ribulose 5-phosphate. D-Ribulose 5-phosphate <=> D-Xylulose 5-phosphate (R01529, EC 5.1.3.1). Catalysed by ribulose-phosphate 3-epimerase: JHW48_15380.
Step 5: D-Ribulose 5-phosphate <=> D-Ribose 5-phosphate. D-Ribose 5-phosphate <=> D-Ribulose 5-phosphate (R01056, EC 5.3.1.6). Catalysed by ribose 5-phosphate isomerase A: rpiA (JHW48_07575).

## Serine biosynthesis, glycerate-3P => serine (module M00020, complete in this genome)
Step 1: 3-Phospho-D-glycerate <=> 3-Phosphonooxypyruvate. 3-Phospho-D-glycerate + NAD+ <=> 3-Phosphonooxypyruvate + NADH + H+ (R01513, EC 1.1.1.95). Catalysed by D-3-phosphoglycerate dehydrogenase / 2-oxoglutarate reductase: JHW48_01430.
Step 2: 3-Phosphonooxypyruvate <=> O-Phospho-L-serine. O-Phospho-L-serine + 2-Oxoglutarate <=> 3-Phosphonooxypyruvate + L-Glutamate (R04173, EC 2.6.1.52). Catalysed by phosphoserine aminotransferase: JHW48_01435.
Step 3: O-Phospho-L-serine => L-Serine. O-Phospho-L-serine + H2O <=> L-Serine + Orthophosphate (R00582, EC 3.1.3.3). Catalysed by phosphoserine phosphatase: serB (JHW48_00950).

## Citrate cycle, first carbon oxidation, oxaloacetate => 2-oxoglutarate (module M00010, complete in this genome)
Step 1: Oxaloacetate + Acetyl-CoA => Citrate. Citrate + CoA <=> Acetyl-CoA + H2O + Oxaloacetate (R00351, EC 2.3.3.1). Catalysed by citrate synthase: JHW48_02615.
Step 2: Citrate => Isocitrate. Citrate <=> cis-Aconitate + H2O (R01325, EC 4.2.1.3). Catalysed by aconitate hydratase: acnA (JHW48_05395). Then: Isocitrate <=> cis-Aconitate + H2O (R01900, EC 4.2.1.3). Catalysed by aconitate hydratase: acnA. Alternatively: Citrate <=> Isocitrate (R01324, EC 4.2.1.3). Catalysed by aconitate hydratase: acnA.
Step 3: Isocitrate => 2-Oxoglutarate. Isocitrate + NADP+ <=> Oxalosuccinate + NADPH + H+ (R01899, EC 1.1.1.42). Catalysed by isocitrate dehydrogenase: JHW48_03450. Then: Oxalosuccinate <=> 2-Oxoglutarate + CO2 (R00268, EC 1.1.1.42). Catalysed by isocitrate dehydrogenase: JHW48_03450. Alternatively: Isocitrate + NADP+ <=> 2-Oxoglutarate + CO2 + NADPH + H+ (R00267, EC 1.1.1.42). Catalysed by isocitrate dehydrogenase: JHW48_03450.

## Proline biosynthesis, glutamate => proline (module M00015, complete in this genome)
Step 1: L-Glutamate => L-Glutamyl 5-phosphate. ATP + L-Glutamate <=> ADP + L-Glutamyl 5-phosphate (R00239, EC 2.7.2.11). Catalysed by glutamate 5-kinase: JHW48_08940.
Step 2: L-Glutamyl 5-phosphate => L-Glutamate 5-semialdehyde. L-Glutamate 5-semialdehyde + Orthophosphate + NADP+ <=> L-Glutamyl 5-phosphate + NADPH + H+ (R03313, EC 1.2.1.41). Catalysed by glutamate-5-semialdehyde dehydrogenase: JHW48_06620.
Step 3: L-Glutamate 5-semialdehyde => (S)-1-Pyrroline-5-carboxylate. L-Glutamate 5-semialdehyde <=> (S)-1-Pyrroline-5-carboxylate + H2O (R03314). Non-enzymatic.
Step 4: (S)-1-Pyrroline-5-carboxylate => L-Proline. L-Proline + NADP+ <=> (S)-1-Pyrroline-5-carboxylate + NADPH + H+ (R01251, EC 1.5.1.2). Catalysed by pyrroline-5-carboxylate reductase: JHW48_04075.

## Arginine biosynthesis, ornithine => arginine (module M00844, complete in this genome)
Step 1: Carbamoyl phosphate + L-Ornithine => L-Citrulline. Carbamoyl phosphate + L-Ornithine <=> Orthophosphate + L-Citrulline (R01398, EC 2.1.3.3). Catalysed by ornithine carbamoyltransferase: argF (JHW48_02975).
Step 2: L-Citrulline + L-Aspartate => N-(L-Arginino)succinate. ATP + L-Citrulline + L-Aspartate <=> AMP + Diphosphate + N-(L-Arginino)succinate (R01954, EC 6.3.4.5). Catalysed by argininosuccinate synthase: JHW48_13300.
Step 3: N-(L-Arginino)succinate => L-Arginine + Fumarate. N-(L-Arginino)succinate <=> Fumarate + L-Arginine (R01086, EC 4.3.2.1). Catalysed by argininosuccinate lyase: argH (JHW48_13510).

## Cysteine biosynthesis, serine => cysteine (module M00021, complete in this genome)
Step 1: L-Serine => O-Acetyl-L-serine. L-Serine + Acetyl-CoA <=> O-Acetyl-L-serine + CoA (R00586, EC 2.3.1.30). Catalysed by serine O-acetyltransferase: cysE (JHW48_08125).
Step 2: O-Acetyl-L-serine + Hydrogen sulfide => L-Cysteine. O-Acetyl-L-serine + Hydrogen sulfide <=> L-Cysteine + Acetate (R00897, EC 2.5.1.47). Catalysed by cysteine synthase: JHW48_08705.

## Histidine biosynthesis, PRPP => histidine (module M00026, partly present)
Step 1: 5-Phospho-alpha-D-ribose 1-diphosphate => 1-(5-Phospho-D-ribosyl)-ATP. 1-(5-Phospho-D-ribosyl)-ATP + Diphosphate <=> ATP + 5-Phospho-alpha-D-ribose 1-diphosphate (R01071, EC 2.4.2.17). Catalysed by ATP phosphoribosyltransferase: JHW48_08325; ATP phosphoribosyltransferase regulatory subunit: JHW48_08330.
Step 2: 1-(5-Phospho-D-ribosyl)-ATP => Phosphoribosyl-AMP. 1-(5-Phospho-D-ribosyl)-ATP + H2O <=> Phosphoribosyl-AMP + Diphosphate (R04035, EC 3.6.1.31). Catalysed by phosphoribosyl-ATP pyrophosphohydrolase: JHW48_09365.
Step 3: Phosphoribosyl-AMP => 5-(5-Phospho-D-ribosylaminoformimino)-1-(5-phosphoribosyl)-imidazole-4-carboxamide. Phosphoribosyl-AMP + H2O <=> 5-(5-Phospho-D-ribosylaminoformimino)-1-(5-phosphoribosyl)-imidazole-4-carboxamide (R04037, EC 3.5.4.19). Catalysed by phosphoribosyl-AMP cyclohydrolase: hisI (JHW48_04405).
Step 4: 5-(5-Phospho-D-ribosylaminoformimino)-1-(5-phosphoribosyl)-imidazole-4-carboxamide <=> N-(5'-Phospho-D-1'-ribulosylformimino)-5-amino-1-(5''-phospho-D-ribosyl)-4-imidazolecarboxamide (R04640, EC 5.3.1.16). Catalysed by phosphoribosylformimino-5-aminoimidazole carboxamide ribotide isomerase: hisA (JHW48_09355).
Step 5: N-(5'-Phospho-D-1'-ribulosylformimino)-5-amino-1-(5''-phospho-D-ribosyl)-4-imidazolecarboxamide => D-erythro-1-(Imidazol-4-yl)glycerol 3-phosphate. N-(5'-Phospho-D-1'-ribulosylformimino)-5-amino-1-(5''-phospho-D-ribosyl)-4-imidazolecarboxamide + L-Glutamine <=> D-erythro-1-(Imidazol-4-yl)glycerol 3-phosphate + 1-(5'-Phosphoribosyl)-5-amino-4-imidazolecarboxamide + L-Glutamate (R04558, EC 4.3.2.10). Catalysed by imidazole glycerol-phosphate synthase subunit HisF: hisF (JHW48_09360); imidazole glycerol-phosphate synthase subunit HisH: hisH (JHW48_11245).
Step 6: D-erythro-1-(Imidazol-4-yl)glycerol 3-phosphate => 3-(Imidazol-4-yl)-2-oxopropyl phosphate. D-erythro-1-(Imidazol-4-yl)glycerol 3-phosphate <=> 3-(Imidazol-4-yl)-2-oxopropyl phosphate + H2O (R03457, EC 4.2.1.19). Catalysed by imidazoleglycerol-phosphate dehydratase: hisB (JHW48_11240).
Step 7: 3-(Imidazol-4-yl)-2-oxopropyl phosphate => L-Histidinol phosphate. L-Histidinol phosphate + 2-Oxoglutarate <=> 3-(Imidazol-4-yl)-2-oxopropyl phosphate + L-Glutamate (R03243, EC 2.6.1.9). Catalysed by histidinol-phosphate aminotransferase: JHW48_02045, JHW48_05675.
Step 8: L-Histidinol phosphate => L-Histidinol. Reaction R03013. No gene is listed for this step.
Step 9: L-Histidinol => L-Histidinal. L-Histidinol + NAD+ <=> L-Histidinal + NADH + H+ (R03012, EC 1.1.1.23). Catalysed by histidinol dehydrogenase: hisD (JHW48_10215).
Step 10: L-Histidinal => L-Histidine. L-Histidinal + H2O + NAD+ <=> L-Histidine + NADH + H+ (R01163, EC 1.1.1.23). Catalysed by histidinol dehydrogenase: hisD.

## Methionine biosynthesis, aspartate => homoserine => methionine (module M00017, partly present)
Step 1: L-Aspartate => 4-Phospho-L-aspartate. Reaction R00480 (JHW48_04305, JHW48_07475), as in step 1 of module M00016.
Step 2: 4-Phospho-L-aspartate => L-Aspartate 4-semialdehyde. Reaction R02291 (JHW48_00645), as in step 2 of module M00016.
Step 3: L-Aspartate 4-semialdehyde => L-Homoserine. L-Homoserine + NAD+ <=> L-Aspartate 4-semialdehyde + NADH + H+ (R01773, EC 1.1.1.3). Catalysed by homoserine dehydrogenase: JHW48_08405. Alternatively: L-Homoserine + NADP+ <=> L-Aspartate 4-semialdehyde + NADPH + H+ (R01775, EC 1.1.1.3). Catalysed by homoserine dehydrogenase: JHW48_08405.
Step 4: L-Homoserine => O-Succinyl-L-homoserine. Succinyl-CoA + L-Homoserine <=> CoA + O-Succinyl-L-homoserine (R01777, EC 2.3.1.46). Catalysed by homoserine O-acetyltransferase/O-succinyltransferase: JHW48_00320; homoserine O-succinyltransferase/O-acetyltransferase: JHW48_09085.
Step 5: O-Succinyl-L-homoserine => L-Cystathionine. Reaction R03260. No gene is listed for this step.
Step 6: From the product of step 3: L-Homoserine => O-Phospho-L-homoserine. Reaction R01771. No gene is listed for this step.
Step 7: O-Phospho-L-homoserine => L-Cystathionine. Reaction R13363. No gene is listed for this step.
Step 8: L-Cystathionine => L-Homocysteine. L-Cystathionine + H2O <=> L-Homocysteine + Ammonia + Pyruvate (R01286, EC 4.4.1.13). Catalysed by cysteine-S-conjugate beta-lyase: JHW48_13460.
Step 9: L-Homocysteine => L-Methionine. 5-Methyltetrahydrofolate + L-Homocysteine <=> Tetrahydrofolate + L-Methionine (R00946, EC 2.1.1.13). Catalysed by 5-methyltetrahydrofolate--homocysteine methyltransferase: bmt (JHW48_02310), JHW48_09120, metH (JHW48_09125).

## Phenylalanine biosynthesis, chorismate => phenylpyruvate => phenylalanine (module M00024, partly present)
Step 1: Chorismate <=> Prephenate (R01715, EC 5.4.99.5). Catalysed by chorismate mutase: JHW48_12310.
Step 2: Prephenate => Phenylpyruvate. Prephenate <=> Phenylpyruvate + H2O + CO2 (R01373, EC 4.2.1.51). Catalysed by prephenate dehydratase: JHW48_10540.
Step 3: Phenylpyruvate => L-Phenylalanine. L-Phenylalanine + 2-Oxoglutarate <=> Phenylpyruvate + L-Glutamate (R00694, EC 2.6.1.1, 2.6.1.9). Catalysed by aspartate aminotransferase: JHW48_06790; aspartate aminotransferase: JHW48_13850; histidinol-phosphate aminotransferase: JHW48_02045, JHW48_05675.

## Isoleucine biosynthesis, pyruvate => 2-oxobutanoate (module M00535, partly present)
Step 1: Pyruvate => (R)-2-Methylmalate. Reaction R07399. No gene is listed for this step.
Step 2: (R)-2-Methylmalate => 2-Methylmaleate. (R)-2-Methylmalate <=> 2-Methylmaleate + H2O (R03896, EC 4.2.1.35). Catalysed by 3-isopropylmalate/(R)-2-methylmalate dehydratase large subunit: leuC (JHW48_14370); 3-isopropylmalate/(R)-2-methylmalate dehydratase small subunit: leuD (JHW48_14380).
Step 3: 2-Methylmaleate => D-erythro-3-Methylmalate. 2-Methylmaleate + H2O <=> D-erythro-3-Methylmalate (R03898, EC 4.2.1.35). Catalysed by 3-isopropylmalate/(R)-2-methylmalate dehydratase large subunit: leuC; 3-isopropylmalate/(R)-2-methylmalate dehydratase small subunit: leuD.
Step 4: D-erythro-3-Methylmalate => 2-Oxobutanoate. 2-Oxobutanoate + CO2 + NADH + H+ <=> D-erythro-3-Methylmalate + NAD+ (R00994, EC 1.1.1.85). Catalysed by 3-isopropylmalate dehydrogenase: leuB (JHW48_00675), JHW48_10875.

## Further reactions
- N-Acetyl-L-citrulline => L-Citrulline. N-Acetyl-L-citrulline + H2O <=> Acetate + L-Citrulline (R09107, EC 3.5.1.16). Catalysed by acetylornithine deacetylase: argE.
- L-Threonine => 2-Oxobutanoate. L-Threonine <=> 2-Oxobutanoate + Ammonia (R00996, EC 4.3.1.19). Catalysed by threonine dehydratase: ilvA (JHW48_13310).
- L-Methionine => S-Adenosyl-L-methionine. Orthophosphate + Diphosphate + S-Adenosyl-L-methionine <=> ATP + L-Methionine + H2O (R00177, EC 2.5.1.6). Catalysed by S-adenosylmethionine synthetase: JHW48_08750.
- S-Adenosyl-L-homocysteine => S-Ribosyl-L-homocysteine. S-Adenosyl-L-homocysteine + H2O <=> S-Ribosyl-L-homocysteine + Adenine (R00194, EC 3.2.2.9). Catalysed by adenosylhomocysteine nucleosidase: JHW48_14615.
- L-Arginine => L-Ornithine + Urea. L-Arginine + H2O <=> L-Ornithine + Urea (R00551, EC 3.5.3.1). Catalysed by arginase: rocF (JHW48_14010).
- O-Phospho-L-homoserine => L-Threonine. O-Phospho-L-homoserine + H2O <=> L-Threonine + Orthophosphate (R01466, EC 4.2.3.1). Catalysed by threonine synthase: JHW48_12600.
- D-Fructose 6-phosphate <=> D-Fructose 1,6-bisphosphate. ATP + D-Fructose 6-phosphate <=> ADP + D-Fructose 1,6-bisphosphate (R00756, EC 2.7.1.11). Catalysed by 6-phosphofructokinase 2: JHW48_13195.
- D-Fructose 1,6-bisphosphate <=> D-Glyceraldehyde 3-phosphate. D-Fructose 1,6-bisphosphate <=> Glycerone phosphate + D-Glyceraldehyde 3-phosphate (R01068, EC 4.1.2.13). Catalysed by fructose-bisphosphate aldolase, class I: JHW48_08400.
- Prephenate => 3-(4-Hydroxyphenyl)pyruvate. Prephenate + NAD+ <=> 3-(4-Hydroxyphenyl)pyruvate + CO2 + NADH + H+ (R01728, EC 1.3.1.12). Catalysed by cyclohexadieny/prephenate dehydrogenase: JHW48_05670.
- 3-(4-Hydroxyphenyl)pyruvate => L-Tyrosine. L-Tyrosine + 2-Oxoglutarate <=> 3-(4-Hydroxyphenyl)pyruvate + L-Glutamate (R00734, EC 2.6.1.1, 2.6.1.9). Catalysed by aspartate aminotransferase: JHW48_06790; aspartate aminotransferase: JHW48_13850; histidinol-phosphate aminotransferase: JHW48_02045, JHW48_05675.
- L-Arogenate => L-Tyrosine. L-Arogenate + NAD+ <=> L-Tyrosine + CO2 + NADH + H+ (R00732, EC 1.3.1.43). Catalysed by cyclohexadieny/prephenate dehydrogenase: JHW48_05670.
- L-Arogenate => L-Phenylalanine. L-Arogenate <=> L-Phenylalanine + H2O + CO2 (R00691, EC 4.2.1.51). Catalysed by prephenate dehydratase: JHW48_10540.
- D-Ribose 5-phosphate => 5-Phospho-alpha-D-ribose 1-diphosphate. ATP + D-Ribose 5-phosphate <=> AMP + 5-Phospho-alpha-D-ribose 1-diphosphate (R01049, EC 2.7.6.1). Catalysed by ribose-phosphate pyrophosphokinase: JHW48_04695, JHW48_11295.
- N6-(L-1,3-Dicarboxypropyl)-L-lysine => L-Lysine. N6-(L-1,3-Dicarboxypropyl)-L-lysine + NAD+ + H2O <=> L-Lysine + 2-Oxoglutarate + NADH + H+ (R00715, EC 1.5.1.7). Catalysed by saccharopine dehydrogenase (NAD+, L-lysine forming): JHW48_01060.
- L-Aspartate 4-semialdehyde => L-2,4-Diaminobutanoate. L-Glutamate + L-Aspartate 4-semialdehyde <=> 2-Oxoglutarate + L-2,4-Diaminobutanoate (R06977, EC 2.6.1.76). Catalysed by diaminobutyrate-2-oxoglutarate transaminase: ectB (JHW48_07485).
- 3-Methyl-2-oxobutanoic acid => alpha-Isopropylmalate. alpha-Isopropylmalate + CoA <=> Acetyl-CoA + 3-Methyl-2-oxobutanoic acid + H2O (R01213, EC 2.3.3.13). Catalysed by 2-isopropylmalate synthase: JHW48_02800.
- alpha-Isopropylmalate => (2R,3S)-3-Isopropylmalate. (2R,3S)-3-Isopropylmalate <=> alpha-Isopropylmalate (R10170, EC 4.2.1.33). Catalysed by 3-isopropylmalate/(R)-2-methylmalate dehydratase large subunit: leuC; 3-isopropylmalate/(R)-2-methylmalate dehydratase small subunit: leuD.
- (2R,3S)-3-Isopropylmalate => 4-Methyl-2-oxopentanoate. (2R,3S)-3-Isopropylmalate + NAD+ <=> 4-Methyl-2-oxopentanoate + CO2 + NADH + H+ (R10052, EC 1.1.1.85). Catalysed by 3-isopropylmalate dehydrogenase: leuB, JHW48_10875.
- L-Aspartate <=> Oxaloacetate. L-Aspartate + 2-Oxoglutarate <=> Oxaloacetate + L-Glutamate (R00355, EC 2.6.1.1). Catalysed by aspartate aminotransferase: JHW48_06790; aspartate aminotransferase: JHW48_13850.
- L-Glutamate => L-Glutamine. ATP + L-Glutamate + Ammonia <=> ADP + Orthophosphate + L-Glutamine (R00253, EC 6.3.1.2). Catalysed by glutamine synthetase: JHW48_04030, glnA (JHW48_10165), JHW48_11345.
- L-Glutamine => L-Glutamate. 2 L-Glutamate + NADP+ <=> L-Glutamine + 2-Oxoglutarate + NADPH + H+ (R00114, EC 1.4.1.13). Catalysed by glutamate synthase (NADPH) large chain: gltB (JHW48_01465); glutamate synthase (NADPH) small chain: JHW48_01455.
- L-Threonine <=> Glycine. L-Threonine <=> Glycine + Acetaldehyde (R00751, EC 4.1.2.48). Catalysed by threonine aldolase: JHW48_08550.
- Glycine <=> L-Serine. 5,10-Methylenetetrahydrofolate + Glycine + H2O <=> Tetrahydrofolate + L-Serine (R00945, EC 2.1.2.1). Catalysed by glycine hydroxymethyltransferase: JHW48_10080.
- L-Serine => Pyruvate. L-Serine <=> Pyruvate + Ammonia (R00220, EC 4.3.1.17, 4.3.1.19). Catalysed by L-serine dehydratase: JHW48_11495; threonine dehydratase: ilvA.
- L-Ornithine => L-Proline. L-Ornithine <=> L-Proline + Ammonia (R00671, EC 4.3.1.12). Catalysed by ornithine cyclodeaminase: JHW48_03065.
- (S)-1-Pyrroline-5-carboxylate => L-Proline. L-Proline + NAD+ <=> (S)-1-Pyrroline-5-carboxylate + NADH + H+ (R01248, EC 1.5.1.2). Catalysed by pyrroline-5-carboxylate reductase: JHW48_04075.
- O-Phospho-L-serine => L-Cysteine. O-Phospho-L-serine + Hydrogen sulfide <=> L-Cysteine + Orthophosphate (R07274, EC 2.5.1.47). Catalysed by cysteine synthase: JHW48_08705.
- L-Histidinol => L-Histidine. L-Histidinol + 2 NAD+ + H2O <=> L-Histidine + 2 NADH + 2 H+ (R01158, EC 1.1.1.23). Catalysed by histidinol dehydrogenase: hisD.
- L-Leucine <=> 4-Methyl-2-oxopentanoate. L-Leucine + 2-Oxoglutarate <=> 4-Methyl-2-oxopentanoate + L-Glutamate (R01090, EC 2.6.1.42). Catalysed by branched-chain amino acid aminotransferase: JHW48_01615.

## Modules complete in this genome
- Valine/isoleucine biosynthesis, pyruvate => valine / 2-oxobutanoate => isoleucine (M00019)
- Serine biosynthesis, glycerate-3P => serine (M00020)
- Cysteine biosynthesis, serine => cysteine (M00021)
- Shikimate pathway, phosphoenolpyruvate + erythrose-4P => chorismate (M00022)
- Tryptophan biosynthesis, chorismate => tryptophan (M00023)
- Ornithine biosynthesis, glutamate => ornithine (M00028)
- Ectoine biosynthesis, aspartate => ectoine (M00033)
- Citrate cycle, first carbon oxidation, oxaloacetate => 2-oxoglutarate (M00010)
- Glycolysis, core module involving three-carbon compounds (M00002)
- PRPP biosynthesis, ribose-5P => PRPP (M00005)
- Pentose phosphate pathway, non-oxidative phase, fructose-6P => ribose-5P (M00007)
- Proline biosynthesis, glutamate => proline (M00015)
- Lysine biosynthesis, succinyl-DAP pathway, aspartate => lysine (M00016)
- Isoleucine biosynthesis, threonine => 2-oxobutanoate => isoleucine (M00570)
- Leucine biosynthesis, 2-oxoisovalerate => 2-oxoisocaproate (M00432)
- Arginine biosynthesis, ornithine => arginine (M00844)
